Generic genome-scale metabolic model of Homo sapiens (QuantitativeBiology/ai-hackathon-humangem): Phenylalanine metabolism
Organism: Homo sapiens
6 reactions and 3 genes.

1. Phenylalanine Transaminase, Mitochondrial (MAR01616), EC 2.6.1.58
   AKG + phenylalanine <-> glutamate + phenylpyruvate  (mitochondria)
   Genes: GOT2 or TAT

2. Formation of Phenyl-Lactate (MAR09936), EC 1.1.1.28
   NAD+ + Phenyllactate <-> H+ + NADH + phenylpyruvate  (cytosol)

3. Hydroxylation of 3- (3-Hydroxyphenyl)Propionate (MAR09971), EC 3.1.1.4
   H+ + NADPH + O2 + 3-(3-Hydroxy-Phenyl)Propionate -> H2O + NADP+ + 3-(3-Hydroxy-Phenyl)Propionate Hydroxy Derivative  (cytosol)
   Evidence: PMID 11375750

4. Glucuronidation of 3- (3-Hydroxyphenyl)Propionate Hydroxy Derivative (MAR10443)
   UDP-glucuronate + 3-(3-Hydroxy-Phenyl)Propionate Hydroxy Derivative -> H+ + UDP + 3-(3-Hydroxy-Phenyl)Propionate Hydroxy Derivative Glucuronide  (cytosol)
   Evidence: PMID 11375750

5. phenylacetate-CoA ligase, mitochondrial (MAR11295)
   ATP + CoA + phenylacetate -> AMP + phenylacetyl-CoA + PPi  (mitochondria)

6. Glycine-N-Acetyltransferase (MAR10459), EC 2.3.1.13
   glycine + phenylacetyl-CoA <-> CoA + H+ + phenylacetylglycine  (mitochondria)
   Genes: GLYAT
   Evidence: PMID 18854818, 21591676